Glycine, serine, alanine, and threonine metabolism in Tropheryma whipplei str. Twist
Subsystem of AGORA 1.03 Tropheryma whipplei str. Twist, a genome-scale metabolic model of Tropheryma whipplei str. Twist. It holds 12 reactions and 13 genes.

- L-aspartate(1-) + ATP -> 4-Phospho-L-aspartate + ADP in the cytosol. aspartate kinase, irreversible, encoded by 203267.1.peg.708.
- L-Aspartate 4-semialdehyde + Nicotinamide adenine dinucleotide phosphate + hydrogenphosphate <-> 4-Phospho-L-aspartate + proton + Nicotinamide adenine dinucleotide phosphate - reduced in the cytosol. aspartate-semialdehyde dehydrogenase (EC 1.2.1.11), encoded by 203267.1.peg.707.
- Choline + Nicotinamide adenine dinucleotide -> betaine aldehyde + proton + Nicotinamide adenine dinucleotide - reduced in the cytosol. choline dehydrogenase (EC 1.1.1, 1.1.1.1), encoded by g.338.peg.422.
- L-serine + 5,6,7,8-Tetrahydrofolate <-> Glycine + Water + 5,10-Methylenetetrahydrofolate in the cytosol. Glycine Hydroxymethyltransferase, Reversible (EC 2.1.2.1), encoded by 203267.1.peg.635.
- Glycine + proton + Lipoylprotein -> S-Aminomethyldihydrolipoylprotein + carbon dioxide in the cytosol. glycine-cleavage complex (EC 1.4.4.2), encoded by g.338.peg.468.
- S-Aminomethyldihydrolipoylprotein + 5,6,7,8-Tetrahydrofolate -> Dihydrolipolprotein + 5,10-Methylenetetrahydrofolate + Ammonium in the cytosol. glycine cleavage complex (EC 2.1.2.10), encoded by (g.338.peg.894 and g.338.peg.22) or g.338.peg.338.
- Dihydrolipolprotein + Nicotinamide adenine dinucleotide -> proton + Lipoylprotein + Nicotinamide adenine dinucleotide - reduced in the cytosol. glycine-cleavage complex (EC 1.8.1.4), encoded by g.338.peg.617 or (g.338.peg.468 and g.338.peg.22) or unknown genes and g.338.peg.22).
- L-homoserine + Nicotinamide adenine dinucleotide <-> L-Aspartate 4-semialdehyde + proton + Nicotinamide adenine dinucleotide - reduced in the cytosol. homoserine dehydrogenase (NADH), encoded by 203267.1.peg.439.
- L-homoserine + Nicotinamide adenine dinucleotide phosphate <-> L-Aspartate 4-semialdehyde + proton + Nicotinamide adenine dinucleotide phosphate - reduced in the cytosol. homoserine dehydrogenase (NADPH) (EC 1.1.1.3), encoded by 203267.1.peg.439.
- ATP + L-homoserine -> ADP + proton + O-phosphonato-L-homoserine(2-) in the cytosol. homoserine kinase (EC 2.7.1.39), encoded by 203267.1.peg.437.
- Water + O-phosphonato-L-homoserine(2-) -> hydrogenphosphate + L-threonine in the cytosol. Threonine Synthase (EC 4.2.3.1), encoded by 203267.1.peg.438.
- L-threonine -> 2-Oxobutanoate + Ammonium in the cytosol. L-Threonine Deaminase (EC 4.3.1.19), encoded by 203267.1.peg.681.

Genes: 203267.1.peg.707, 203267.1.peg.708, g.338.peg.422, g.338.peg.468, g.338.peg.894, g.338.peg.22, g.338.peg.338, g.338.peg.617, 203267.1.peg.635, 203267.1.peg.439, 203267.1.peg.437, 203267.1.peg.681, 203267.1.peg.438